One subsystem of filtered-Reactions.tbl (DriesClose/Validation-PaRMMoSaHN), a genome-scale metabolic model of an organism or community that the file does not name: 5 reactions and 2 genes.

reaction | equation | compartment | EC | gene rule | PMID
S-Adenosyl-L-methionine:unsaturated-phospholipid methyltransferase (cyclizing) | S-Adenosyl-L-methionine + Phospholipid olefinic fatty acid => H+ + S-Adenosyl-homocysteine + Phospholipid cyclopropane fatty acid | cytosol | 2.1.1.79 | HFBJIN_20955 or HFBJIN_25540 | -
cyclopropane fatty acid synthase (Phosphatidylethanolamine, n-C16:0) | 2 S-Adenosyl-L-methionine + phosphatidylethanolamine dihexadec-9enoyl => 3 H+ + 2 S-Adenosyl-homocysteine + cyclopropane phosphatidylethanolamine dihexadec-9,10-cyclo-anoyl | cytosol | 2.1.1.79 | HFBJIN_20955 or HFBJIN_25540 | -
cyclopropane fatty acid synthase (Phosphatidylglycerol, n-C16:0) | 2 S-Adenosyl-L-methionine + Phosphatidylglycerol dihexadec-9-enoyl => 2 H+ + 2 S-Adenosyl-homocysteine + cyclopropane phosphatidylglycerol dihexadec-9,10-cyclo-anoyl | cytosol | 2.1.1.79 | HFBJIN_20955 or HFBJIN_25540 | -
cyclopropane fatty acid synthase (Phosphatidylethanolamine, n-C18:0) | 2 S-Adenosyl-L-methionine + phosphatidylethanolamine dioctadec-11-enoyl => 3 H+ + 2 S-Adenosyl-homocysteine + cyclopropane phosphatidylethanolamine dioctadec-11,12-cyclo-anoyl | cytosol | 2.1.1.79 | HFBJIN_20955 or HFBJIN_25540 | -
cyclopropane fatty acid synthase (Phosphatidylglycerol, n-C18:0) | 2 S-Adenosyl-L-methionine + Phosphatidylglycerol dioctadec-11-enoyl => 2 H+ + 2 S-Adenosyl-homocysteine + cyclopropane phosphatidylglycerol dioctadec-11,12-cyclo-anoyl | cytosol | 2.1.1.79 | HFBJIN_20955 or HFBJIN_25540 | -

Genes: HFBJIN_20955, HFBJIN_25540

Subsystem: sterculate biosynthesis